One subsystem of TFA model of The Consensus Genome-Scale Metabolic Model of Yeast (SchubertP/DeleteriousGenes), a genome-scale metabolic model of Saccharomyces cerevisiae S288C: 33 reactions and 12 genes.

1. 2-aceto-2-hydroxybutanoate synthase, EC 2.2.1.6
   2-oxobutanoate + H+ + pyruvate -> (S)-2-acetyl-2-hydroxybutanoate + CO2  (mitochondrion)
   Genes: (ILV6 [YCL009C] and ILV2 [YMR108W]) or ILV2 [YMR108W]
   Evidence: PMID 8972574

2. ketol-acid reductoisomerase (2-aceto-2-hydroxybutanoate), EC 1.1.1.86
   (S)-2-acetyl-2-hydroxybutanoate + H+ + NADPH -> (2R,3R)-2,3-dihydroxy-3-methylpentanoate + NADP(+)  (mitochondrion)
   Genes: ILV5 [YLR355C]
   Evidence: PMID 3027658

3. dihydroxy-acid dehydratase (2,3-dihydroxy-3-methylpentanoate), EC 4.2.1.9
   (2R,3R)-2,3-dihydroxy-3-methylpentanoate [mitochondrion] -> (S)-3-methyl-2-oxopentanoate [mitochondrion] + H2O [mitochondrion] + flux forward coupling for R_DHAD2m [cytoplasm]
   Genes: ILV3 [YJR016C]
   Evidence: PMID 14576278

4. isoleucine transaminase (rev), EC 2.6.1.42
   (S)-3-methyl-2-oxopentanoate [mitochondrion] + L-glutamate [mitochondrion] -> 2-oxoglutarate [mitochondrion] + L-isoleucine [mitochondrion] + flux reverse coupling for R_ILETAm [cytoplasm]
   Genes: BAT1 [YHR208W]
   Evidence: PMID 8798704

5. isoleucine transaminase, EC 2.6.1.42
   2-oxoglutarate [mitochondrion] + L-isoleucine [mitochondrion] -> (S)-3-methyl-2-oxopentanoate [mitochondrion] + L-glutamate [mitochondrion] + flux forward coupling for R_ILETAm [cytoplasm]
   Genes: BAT1 [YHR208W]
   Evidence: PMID 8798704

6. leucine transaminase (rev), EC 2.6.1.42
   4-methyl-2-oxopentanoate [mitochondrion] + L-glutamate [mitochondrion] -> 2-oxoglutarate [mitochondrion] + L-leucine [mitochondrion] + flux reverse coupling for R_LEUTAm [cytoplasm]
   Genes: BAT1 [YHR208W]
   Evidence: PMID 8798704

7. leucine transaminase, EC 2.6.1.42
   2-oxoglutarate [mitochondrion] + L-leucine [mitochondrion] -> 4-methyl-2-oxopentanoate [mitochondrion] + L-glutamate [mitochondrion] + flux forward coupling for R_LEUTAm [cytoplasm]
   Genes: BAT1 [YHR208W]
   Evidence: PMID 8798704

8. valine transaminase, mitochondiral (rev), EC 2.6.1.42
   3-methyl-2-oxobutanoate [mitochondrion] + L-glutamate [mitochondrion] -> 2-oxoglutarate [mitochondrion] + L-valine [mitochondrion] + flux reverse coupling for R_VALTAim [cytoplasm]
   Genes: BAT1 [YHR208W]
   Evidence: PMID 9748245

9. valine transaminase, mitochondiral, EC 2.6.1.42
   2-oxoglutarate [mitochondrion] + L-valine [mitochondrion] -> 3-methyl-2-oxobutanoate [mitochondrion] + L-glutamate [mitochondrion] + flux forward coupling for R_VALTAim [cytoplasm]
   Genes: BAT1 [YHR208W]
   Evidence: PMID 9748245

10. 2-isopropylmalate synthase, EC 2.3.3.13
   3-methyl-2-oxobutanoate [mitochondrion] + acetyl-CoA [mitochondrion] + H2O [mitochondrion] -> 2-isopropylmalate [mitochondrion] + CoA [mitochondrion] + H+ [mitochondrion] + flux forward coupling for R_IPPSm [cytoplasm]
   Genes: LEU4 [YNL104C]
   Evidence: PMID 6090272

11. acetolactate synthase, EC 2.2.1.6
   H+ + 2 pyruvate -> 2-acetyllactic acid + CO2  (mitochondrion)
   Genes: (ILV6 [YCL009C] and ILV2 [YMR108W]) or ILV2 [YMR108W]
   Evidence: PMID 8972574

12. acetohydroxy acid isomeroreductase, EC 1.1.1.86
   2-acetyllactic acid + H+ + NADPH -> (R)-2,3-dihydroxy-3-methylbutanoate + NADP(+)  (mitochondrion)
   Genes: ILV5 [YLR355C]
   Evidence: PMID 8972574

13. dihydroxy-acid dehydratase (2,3-dihydroxy-3-methylbutanoate), EC 4.2.1.9
   (R)-2,3-dihydroxy-3-methylbutanoate [mitochondrion] -> 3-methyl-2-oxobutanoate [mitochondrion] + H2O [mitochondrion] + flux forward coupling for R_DHAD1m [cytoplasm]
   Genes: ILV3 [YJR016C]
   Evidence: PMID 14576278

14. (2R,3S)-3-methylmalate:NAD+ oxidoreductase, EC 1.1.1.-, 1.1.1.85
   NAD + (2R,3S)-3-methylmalate -> 2-oxobutanoate + CO2 + NADH  (cytoplasm)

15. 2-oxo-4-methyl-3-carboxypentanoate decarboxylation, EC 2.6.1.42
   (2S)-2-isopropyl-3-oxosuccinate [mitochondrion] + H+ [mitochondrion] -> 4-methyl-2-oxopentanoate [mitochondrion] + CO2 [mitochondrion] + flux forward coupling for R_OMCDCm [cytoplasm]

16. 3-Hydroxy-2-methylpropanoyl-CoA hydrolase, EC 3.1.2.4
   H2O [mitochondrion] + 3-hydroxy-2-methylpropanoyl-CoA [mitochondrion] -> CoA [mitochondrion] + H+ [mitochondrion] + 3-hydroxy-2-methylpropanoate [mitochondrion] + flux forward coupling for R_r_4223 [cytoplasm]
   Genes: EHD3 [YDR036C]

17. isoleucine transaminase, EC 2.6.1.42
   2-oxoglutarate + L-isoleucine -> (S)-3-methyl-2-oxopentanoate + L-glutamate + flux forward coupling for R_ILETA  (cytoplasm)
   Genes: BAT2 [YJR148W]
   Evidence: PMID 8798704

18. isoleucine transaminase (rev), EC 2.6.1.42
   (S)-3-methyl-2-oxopentanoate + L-glutamate -> 2-oxoglutarate + L-isoleucine + flux reverse coupling for R_ILETA  (cytoplasm)
   Genes: BAT2 [YJR148W]
   Evidence: PMID 8798704

19. leucine transaminase, EC 2.6.1.42
   2-oxoglutarate + L-leucine -> 4-methyl-2-oxopentanoate + L-glutamate + flux forward coupling for R_LEUTA  (cytoplasm)
   Genes: BAT2 [YJR148W]
   Evidence: PMID 9748245

20. leucine transaminase (rev), EC 2.6.1.42
   4-methyl-2-oxopentanoate + L-glutamate -> 2-oxoglutarate + L-leucine + flux reverse coupling for R_LEUTA  (cytoplasm)
   Genes: BAT2 [YJR148W]
   Evidence: PMID 9748245

21. valine transaminase, EC 2.6.1.42
   2-oxoglutarate + L-valine -> 3-methyl-2-oxobutanoate + L-glutamate + flux forward coupling for R_VALTA  (cytoplasm)
   Genes: BAT2 [YJR148W]
   Evidence: PMID 9748245

22. 2-isopropylmalate synthase, EC 2.3.3.13
   3-methyl-2-oxobutanoate + acetyl-CoA + H2O -> 2-isopropylmalate + CoA + H+ + flux forward coupling for R_IPPS  (cytoplasm)
   Genes: LEU4 [YNL104C] or LEU9 [YOR108W]
   Evidence: PMID 6090272

23. 2-isopropylmalate hydratase (rev), EC 4.2.1.33
   2-isopropylmalate -> 2-isopropylmaleic acid + H2O + flux reverse coupling for R_IPPMIb  (cytoplasm)
   Genes: LEU1 [YGL009C]
   Evidence: PMID 3071717

24. 2-isopropylmalate hydratase, EC 4.2.1.33
   2-isopropylmaleic acid + H2O -> 2-isopropylmalate + flux forward coupling for R_IPPMIb  (cytoplasm)
   Genes: LEU1 [YGL009C]
   Evidence: PMID 3071717

25. 3-isopropylmalate dehydratase (rev), EC 4.2.1.33
   2-isopropylmaleic acid + H2O -> (2R,3S)-3-isopropylmalate + flux reverse coupling for R_IPPMIa  (cytoplasm)
   Genes: LEU1 [YGL009C]
   Evidence: PMID 3071717

26. 3-isopropylmalate dehydrogenase, EC 1.1.1.85
   (2R,3S)-3-isopropylmalate + NAD -> (2S)-2-isopropyl-3-oxosuccinate + H+ + NADH + flux forward coupling for R_IPMD  (cytoplasm)
   Genes: LEU2 [YCL018W]
   Evidence: PMID 6297759

27. 2-oxo-4-methyl-3-carboxypentanoate decarboxylation, EC 2.6.1.42
   (2S)-2-isopropyl-3-oxosuccinate + H+ -> 4-methyl-2-oxopentanoate + CO2 + flux forward coupling for R_OMCDC  (cytoplasm)

28. 3-isopropylmalate dehydratase, EC 4.2.1.33
   (2R,3S)-3-isopropylmalate -> 2-isopropylmaleic acid + H2O + flux forward coupling for R_IPPMIa  (cytoplasm)
   Genes: LEU1 [YGL009C]
   Evidence: PMID 3071717

29. valine transaminase (rev), EC 2.6.1.42
   3-methyl-2-oxobutanoate + L-glutamate -> 2-oxoglutarate + L-valine + flux reverse coupling for R_VALTA  (cytoplasm)
   Genes: BAT2 [YJR148W]
   Evidence: PMID 9748245

30. (S)-Methylmalonate semialdehyde:NAD+ oxidoreductase, EC 1.2.1.3
   H2O + NAD + (S)-Methylmalonate semialdehyde -> 2 H+ + NADH + Methylmalonate + flux forward coupling for R_r_4298  (cytoplasm)
   Genes: HFD1 [YMR110C]

31. (S)-Methylmalonate semialdehyde:NAD+ oxidoreductase (rev), EC 1.2.1.3
   2 H+ + NADH + Methylmalonate -> H2O + NAD + (S)-Methylmalonate semialdehyde + flux reverse coupling for R_r_4298  (cytoplasm)
   Genes: HFD1 [YMR110C]

32. (S)-3-hydroxyisobutyryl-CoA hydrolase, EC 3.1.2.4
   H2O [mitochondrion] + 3-hydroxyisobutyryl-CoA [mitochondrion] -> CoA [mitochondrion] + H+ [mitochondrion] + 3-hydroxyisobutyrate [mitochondrion] + flux forward coupling for R_r_4762 [cytoplasm]
   Genes: EHD3 [YDR036C]

33. (S)-3-hydroxyisobutyryl-CoA hydrolase (rev), EC 3.1.2.4
   CoA [mitochondrion] + H+ [mitochondrion] + 3-hydroxyisobutyrate [mitochondrion] -> H2O [mitochondrion] + 3-hydroxyisobutyryl-CoA [mitochondrion] + flux reverse coupling for R_r_4762 [cytoplasm]
   Genes: EHD3 [YDR036C]

Subsystem: Valine, leucine and isoleucine metabolism